A KEGG organism pathway
Organism: Neorhizobium galegae bv. orientalis HAMBI 540 (Prokaryotes > Bacteria > Alphaproteobacteria > Neorhizobium)
Derived from the reference map by orthology, which does not show that the pathway is active here.

Interactions and regulation (reference wiring, genes placed by orthology)
  Key: -> activation, -| inhibition, => induced expression, =| repressed expression, --- binding, -+- dissociation, ..> indirect effect, -/- lost interaction, ... state change.
  RG540_CH39250 [acrA]/RG540_PA09520 [acrA] --- acrB
  RG540_CH15880 [lpxA] -> KDO2-lipid A

Genes
  RG540_CH12740: N-acetylmuramoyl-L-alanine amidase [K01448; EC 3.5.1.28]
  RG540_CH08970: Peptidase Do [K04771; EC 3.4.21.107]
  RG540_CH17810: Peptidase Do [K04771; EC 3.4.21.107]
  RG540_CH21280: Peptidase Do [K04771; EC 3.4.21.107]
  RG540_CH39250: Acriflavine resistance protein A [K03585]
  RG540_PA09520: Putative RND efflux membrane fusion protein [K03585]
  acrB (RG540_CH39260): Multidrug efflux system protein AcrB [K18138]
  RG540_CH15880: Acyl-(Acyl-carrier-protein)--UDP-N-acetylglucosamine O-acyltransferase [K00677; EC 2.3.1.129]
  RG540_CH38870: Protein regulated by acid pH [K14205; EC 2.3.2.3]
  RG540_CH06910: Lysylphosphatidylglycerol synthetase [K14205; EC 2.3.2.3]

This pathway is Cationic antimicrobial peptide (CAMP) resistance - Neorhizobium galegae bv. orientalis HAMBI 540.
KEGG pathway ngg01503
Class: Human Diseases > Drug resistance: antimicrobial

Cationic antimicrobial peptides (CAMPs) play an important role in host defense against microbial infection and are key components of the innate immune response. These are found among all classes of life ranging from prokaryotes to humans. In addition to the natural peptides, thousands of synthetic variants have been produced. CAMPs weaken the integrity of the bacterial inner and outer membranes and subsequently kill bacterial cells. On the other hand, bacteria have developed a number of mechanisms against CAMPs. These resistance mechanisms include decreased affinity to CAMPs by substitution of anionic cell surface constituents with cationic molecules; biosynthesis and crosslinking of cell envelope components; external trapping mechanisms that bind or neutralize the CAMPs by direct secretion of proteins, or the release of CAMPs binding molecules from the host cell surface; membrane efflux pumps; and production of peptidases.
